Biosynthesis of siderophore group nonribosomal peptides in Halomonas elongata (strain ATCC 33173 / DSM 2581 / NBRC 15536 / NCIMB 2198 / 1H9)
Subsystem of Path2Models BMID000000140782, a genome-scale metabolic model of Halomonas elongata (strain ATCC 33173 / DSM 2581 / NBRC 15536 / NCIMB 2198 / 1H9). It holds 3 reactions and 7 genes.
The model assigns no subsystems; reactions are grouped by the KEGG pathway of their KEGG reaction, so a group may be only a fragment of its pathway. Arrows are two-way because the pipeline did not curate directions.

1. chorismate hydroxymutase, EC 5.4.4.2, 5.4.99.6
   chorismate(2-) <-> isochorismate(2-)  (intracellular)
   Genes: HELO_RS10135 or MetaCyc_GJEE_1890_MONOMER

2. Isochorismate pyruvate-hydrolase, EC 3.3.2.1
   H2O + isochorismate(2-) <-> 2,3-dihydroxy-2,3-dihydrobenzoate + pyruvate  (intracellular)
   Genes: HELO_RS10145 or MetaCyc_GJEE_429_MONOMER or MetaCyc_GJEE_1892_MONOMER

3. 2,3-dihydro-2,3-dihydroxybenzoate:NAD+ oxidoreductase, EC 1.3.1.28
   H(+) + NADH(2-) + 2,3-dihydroxybenzoate <-> 2,3-dihydroxy-2,3-dihydrobenzoate + NAD(+)  (intracellular)
   Genes: dhbA or MetaCyc_GJEE_1893_MONOMER

Genes: HELO_RS10135, MetaCyc_GJEE_1890_MONOMER, dhbA, MetaCyc_GJEE_1893_MONOMER, HELO_RS10145, MetaCyc_GJEE_429_MONOMER, MetaCyc_GJEE_1892_MONOMER